Organism: Saccharomyces cerevisiae
Category: Metabolite Pathway / Metabolic

Description:
The biosynthesis of cardiolipin (CL) begins in the endoplasmic reticulum. Glycerone phosphate interacts with an NADPH resulting in the release of NADP and glycerol 3-phosphate. Glycerol 3-phosphate reacts with glycerol-3-phosphate O-acyltransferase resulting in the release of 1-acyl-sn-glycerol 3-phosphate (lysophosphatidic acid or LysoPA). The resulting compound reacts with an acyl-CoA via lysophosphatidate acyltransferase, resulting in the release of a phosphatidic acid (PA or 1,2-diacyl-sn-glycerol 3-phosphate). Phosphatidic acid is transported to the mitochondrial outer membrane. Once in, it gets transported into the mitochondrial inner membrane. The phosphatidic acid reacts with cytidine triphosphate through a phosphatidate cytidyltransferase resulting in the release of a CDP-diacylglycerol (CDP-DG). The resulting compound reacts with a glycerol 3-phosphate through a CDP-diacylglycerol-glycerol-3-phosphate 3-phosphatidyltransferase resulting in the release of cytidine monophosphate and phosphatidylglycerophosphate (PGP). PGP reacts with phosphatidylglycerophosphatase GEP4 resulting in the release of phosphatidylglycerol (PG). PG reacts with a CDP-DG through a cardiolipin synthase resulting in the release of CL and cytidine monophosphate. Cardiolipin remodelling begins with the removal of an acyl chain to form 1-monolysocardiolipin (1-MLCL) via the lipase Cld1p. This is followed by the enzyme Taz1p transferring an acyl chain from a phospholipid (e.g. phosphatidylcholine) to reform cardiolipin.

Reactions and transport:
1. Hydrogen Ion + Glycerone phosphate + NADPH => NADP + Glycerol 3-phosphate
2. (2E)-Hexadecenoyl-CoA + Glycerol 3-phosphate => Coenzyme A + 1-palmitoylglycerol 3-phosphate; catalyst: Glycerol-3-phosphate O-acyltransferase (GPT2, SCT1)
3. Palmityl-CoA + 1-palmitoylglycerol 3-phosphate => Coenzyme A + PA(14:1(9Z)/14:1(9Z)); catalyst: oleoyl-CoA: lysophosphatidate acyltransferase (LOA1, ALE1, TGL4, SLC1, TGL5)
4. Transport: PA(14:1(9Z)/14:1(9Z)) [Mitochondrial Outer Membrane] => PA(14:1(9Z)/14:1(9Z)) [Inner Membrane]; transporter: Ups1/Mdm35p heterodimer (UPS1, MDM35)
5. Transport: PA(14:1(9Z)/14:1(9Z)) [Endoplasmic Reticulum] => PA(14:1(9Z)/14:1(9Z)) [Mitochondrial Outer Membrane]; transporter: ERMES COMPLEX (MMM1, MDM12, MDM10, MDM34)
6. Cytidine triphosphate + Hydrogen Ion + PA(14:1(9Z)/14:1(9Z)) => CDP-DG(14:1(9Z)/14:1(9Z)) + Pyrophosphate; catalyst: Phosphatidate cytidylyltransferase (CDS1, TAM41); EC 2.7.7.41
7. CDP-DG(14:1(9Z)/14:1(9Z)) + Glycerol 3-phosphate => Cytidine monophosphate + PGP(16:0/16:0) + Hydrogen Ion; catalyst: CDP-diacylglycerol--glycerol-3-phosphate 3-phosphatidyltransferase (PGS1); EC 2.7.8.5
8. Water + PGP(16:0/16:0) => PG(16:0/16:0) + Phosphate; catalyst: Phosphatidylglycerophosphatase GEP4, mitochondrial (GEP4); EC 3.1.3.27
9. PG(16:0/16:0) + CDP-DG(14:1(9Z)/24:1(11Z)) => Cytidine monophosphate + Hydrogen Ion + CL(14:1(9Z)/14:1(9Z)/14:1(9Z)/24:1(11Z)); catalyst: Cardiolipin synthase (CMP-forming) (CRD1); EC 2.7.8.41
10. CL(14:1(9Z)/14:1(9Z)/14:1(9Z)/24:1(11Z)) => CL(14:1(9Z)/14:1(9Z)/14:1(9Z)/24:1(11Z)) (the change is not specified)
11. CL(14:1(9Z)/14:1(9Z)/14:1(9Z)/24:1(11Z)) => 1-MLCL(0:0/14:1(9Z)/14:1(9Z)/14:1(9Z)); catalyst: lipase Cldp1 (CENPK1137D_3078)
12. 1-MLCL(0:0/14:1(9Z)/14:1(9Z)/14:1(9Z)) => 2-MLCL(14:1(9Z)/14:1(9Z)/14:1(9Z)/0:0)
13. 2-MLCL(14:1(9Z)/14:1(9Z)/14:1(9Z)/0:0) => 2-MLCL(14:1(9Z)/14:1(9Z)/14:1(9Z)/0:0) (the change is not specified)
14. 2-MLCL(14:1(9Z)/14:1(9Z)/14:1(9Z)/0:0) => CL(14:1(9Z)/14:1(9Z)/14:1(9Z)/24:1(11Z)); catalyst: transacylase Taz1p (CENPK1137D_1833)

Proteins:
Glycerol-3-phosphate O-acyltransferase 2 (GPT2, P36148); Glycerol-3-phosphate O-acyltransferase 1 (SCT1, P32784); acyl-CoA:lyso-phospholipid acyltransferase (ALE1, Q08548); Probable 1-acyl-sn-glycerol-3-phosphate acyltransferase (SLC1, P33333); Lipase 4 (TGL4, P36165); Lysophosphatidic acid:oleoyl-CoA acyltransferase 1 (LOA1, Q06508); Lipase 5 (TGL5, Q12043); CDP-diacylglycerol--glycerol-3-phosphate 3-phosphatidyltransferase (PGS1, P25578); Phosphatidate cytidylyltransferase, mitochondrial (TAM41, P53230); Phosphatidylglycerophosphatase GEP4, mitochondrial (GEP4, P38812); Protein UPS1, mitochondrial (UPS1, Q05776); Mitochondrial distribution and morphology protein 34 (MDM34, P53083); Phosphatidate cytidylyltransferase (CDS1, P38221); Mitochondrial distribution and morphology protein 35 (MDM35, O60200); Maintenance of mitochondrial morphology protein 1 (MMM1, P41800); Mitochondrial distribution and morphology protein 10 (MDM10, P18409); Mitochondrial distribution and morphology protein 12 (MDM12, Q92328); Cardiolipin synthase (CMP-forming) (CRD1, Q07560); lipase Cldp1 (CENPK1137D_3078, N1P9W4); transacylase Taz1p (CENPK1137D_1833, N1NWI7)

Metabolites:
(2E)-Hexadecenoyl-CoA; 1-MLCL(0:0/14:1(9Z)/14:1(9Z)/14:1(9Z)); 1-palmitoylglycerol 3-phosphate; 2-MLCL(14:1(9Z)/14:1(9Z)/14:1(9Z)/0:0); CDP-DG(14:1(9Z)/14:1(9Z)); CDP-DG(14:1(9Z)/24:1(11Z)); CL(14:1(9Z)/14:1(9Z)/14:1(9Z)/24:1(11Z)); Coenzyme A; Cytidine monophosphate; Cytidine triphosphate; Glycerol 3-phosphate; Glycerone phosphate; Hydrogen Ion; NADP; NADPH; PA(14:1(9Z)/14:1(9Z)); PG(16:0/16:0); PGP(16:0/16:0); Palmityl-CoA; Phosphate; Pyrophosphate; Water

References:
PMID 8196651, PMID 7961476, PMID 15210723, PMID 7476212, PMID 8789261, PMID 9169874, PMID 11544256, PMID 8196765, PMID 24374639, PMID 7608137, PMID 1332308, PMID 8972579, PMID 8203164

Pathway: Cardiolipin Biosynthesis CL(14:1(9Z)/14:1(9Z)/14:1(9Z)/24:1(11Z)) (SMP0009695, PW010553)